Path2Models BMID000000140460: Ether lipid metabolism
Organism: Mycobacterium abscessus (strain ATCC 19977 / DSM 44196)
3 reactions and 2 genes.
The model assigns no subsystems; reactions are grouped by the KEGG pathway of their KEGG reaction, so a group may be only a fragment of its pathway. Arrows are two-way because the pipeline did not curate directions.

reaction | equation | compartment | EC | gene rule | PMID
MNXR59623_i: 1-Acyl-glycerone-3-phosphate:long-chain-alcohol O-3-phospho-2-oxopropanyltransferase | 1-acylglycerone 3-phosphate + fatty alcohol <-> Long-chain acid anion + O-alkylglycerone phosphate | intracellular | 2.5.1.26 | MAB_RS19675 | -
MNXR17265_i: Plasmenylethanolamine ethanolamine phosphohydrolase | H(+) + phosphoethanolamine + 1-O-(alk-1-enyl)-2-O-acylglycerol <-> 1-(alk-1-enyl)-2-acyl-sn-glycero-3-phosphoethanolamine + H2O | intracellular | 3.1.4.3 | MAB_RS02965 | -
MNXR17268_i: R07384 | H(+) + 1-(alk-1-enyl)-2-acyl-sn-glycero-3-phosphoethanolamine + CMP <-> 1-O-(alk-1-enyl)-2-O-acylglycerol + CDP-ethanolamine(1-) | intracellular | 2.7.8.1 | MAB_RS02965 | -